AGORA2 Escherichia coli SWW33: Starch and sucrose metabolism
Organism: Escherichia coli SWW33
20 reactions and 14 genes.

- Maltose + maltotriose → D-glucose + Maltotetraose in the cytosol. Amylomaltase (maltotriose) (EC 2.4.1.25), encoded by C827_RS05575.
- Maltose + phosphate ⇌ beta D-Glucose 1-phosphate + D-glucose in the cytosol. Maltose phosphorylase (EC 2.4.1.8), encoded by C827_RS17210 and C827_RS17210.
- phosphate + Trehalose ⇌ beta D-Glucose 1-phosphate + D-glucose in the cytosol. alpha,alpha-Trehalose:orthophosphate beta-D-glucosyltransferase (EC 2.4.1.64), encoded by C827_RS17210 and C827_RS17210.
- Maltose + Maltotetraose → D-glucose + maltopentaose in the cytosol. Amylomaltase (maltotetraose) (EC 2.4.1.25), encoded by C827_RS05575.
- Maltose + maltopentaose → D-glucose + Maltohexaose in the cytosol. Amylomaltase (maltopentaose) (EC 2.4.1.25), encoded by C827_RS05575.
- Maltose + Maltohexaose → D-glucose + maltoheptaose in the cytosol. Amylomaltase (maltohexaose) (EC 2.4.1.25), encoded by C827_RS05575.
- maltoheptaose + phosphate ⇌ D-Glucose 1-phosphate + Maltohexaose in the cytosol. Maltodextrin phosphorylase (maltoheptaose) (EC 2.4.1.1), encoded by C827_RS05580.
- maltopentaose + phosphate ⇌ D-Glucose 1-phosphate + Maltotetraose in the cytosol. Maltodextrin phosphorylase (maltopentaose) (EC 2.4.1.1), encoded by C827_RS05580.
- Maltohexaose + phosphate ⇌ D-Glucose 1-phosphate + maltopentaose in the cytosol. Maltodextrin phosphorylase (maltohexaose) (EC 2.4.1.1), encoded by C827_RS05580.
- cellobiose + H2O ⇌ 2 beta D-glucose in the cytosol. 1,4-beta-D-Glucan glucohydrolase, reversible (EC 3.2.1.21), encoded by C827_RS13200.
- ADP alpha-D-glucoside(2-) → ADP + Glycogen + H+ in the cytosol. glycogen synthase (ADPGlc) (EC 2.4.1.21), encoded by C827_RS05665.
- Glycogen + phosphate → D-Glucose 1-phosphate in the cytosol. glycogen phosphorylase, encoded by C827_RS05580 or C827_RS05660.
- H2O + Maltose → 2 D-glucose in the cytosol. Alpha-Glucosidase (EC 3.2.1.20), encoded by C827_RS21285.
- H2O + Maltose 6-phosphate → D-Glucose 6-phosphate + D-glucose in the cytosol. maltose-6-phosphate hydrolase (EC 3.2.1.122), no gene assigned.
- D-Glucose 6-phosphate + UDPglucose → H+ + alpha,alpha-Trehalose 6-phosphate + UDP in the cytosol. alpha,alpha-trehalose-phosphate synthase (UDP-forming) (EC 2.4.1.15), encoded by C827_RS14835.
- H2O + alpha,alpha-Trehalose 6-phosphate → D-Glucose 6-phosphate + D-glucose in the cytosol. trehalose-6-phosphate hydrolase (EC 3.2.1.93), encoded by C827_RS04625.
- H2O + alpha,alpha-Trehalose 6-phosphate → phosphate + Trehalose in the cytosol. trehalose-phosphatase (EC 3.1.3.12), encoded by C827_RS14830.
- H2O + Trehalose → 2 D-glucose in the cytosol. Alpha, Alpha-Trehalase (EC 3.2.1.28), encoded by C827_RS17775 or C827_RS06130.
- Acetyl-CoA + Maltose ⇌ Acetyl-maltose + CoA in the cytosol. maltose O-acetyltransferase (EC 2.3.1.79), encoded by C827_RS20995.
- H2O + UDPglucose → D-Glucose 1-phosphate + 2 H+ + UMP in the cytosol. UDPglucose Pyrophosphohydrolase (EC 3.6.1.45, 3.6.1.8, 3.6.1.9), encoded by C827_RS20890.